A KEGG organism pathway
Organism: Flavobacteriaceae bacterium UJ101 (Prokaryotes > Bacteria > Bacteroidota > unclassified Flavobacteriaceae)
Genes are placed on KEGG's reference pathway by orthology. The organism may not use every step.

[Reaction sequence 1]
1. Tetrahydrofolate <=> 5,10-Methylenetetrahydrofolate. 5,10-Methylenetetrahydrofolate + Glycine + H2O <=> Tetrahydrofolate + L-Serine (R00945, EC 2.1.2.1). Catalysed by glycine hydroxymethyltransferase: glyA|SHMT (UJ101_00397).
2. 5,10-Methylenetetrahydrofolate <=> 5,10-Methenyltetrahydrofolate. 5,10-Methylenetetrahydrofolate + NADP+ <=> 5,10-Methenyltetrahydrofolate + NADPH (R01220, EC 1.5.1.5). Catalysed by methylenetetrahydrofolate dehydrogenase (NADP+) / methenyltetrahydrofolate cyclohydrolase: folD (UJ101_00787).
3. 5,10-Methenyltetrahydrofolate <=> 10-Formyltetrahydrofolate. 5,10-Methenyltetrahydrofolate + H2O <=> 10-Formyltetrahydrofolate + H+ (R01655, EC 3.5.4.9). Catalysed by methylenetetrahydrofolate dehydrogenase (NADP+) / methenyltetrahydrofolate cyclohydrolase: folD.
4. 10-Formyltetrahydrofolate <=> Tetrahydrofolate. Tetrahydrofolate + Formate + ATP <=> ADP + Orthophosphate + 10-Formyltetrahydrofolate (R00943, EC 6.3.4.3). Catalysed by formate--tetrahydrofolate ligase: fhs (UJ101_00167).

[Reaction sequence 2 (genes listed for only part of it)]
1. L-Methionine => S-Adenosyl-L-methionine. Orthophosphate + Diphosphate + S-Adenosyl-L-methionine <=> ATP + L-Methionine + H2O (R00177, EC 2.5.1.6). Catalysed by S-adenosylmethionine synthetase: metK (UJ101_00456).
2. S-Adenosyl-L-methionine => S-Adenosyl-L-homocysteine. S-Adenosyl-L-methionine + DNA cytosine <=> S-Adenosyl-L-homocysteine + 5-Methylcytosine in DNA (R04858, EC 2.1.1.37). Catalysed by DNA (cytosine-5)-methyltransferase 1: DNMT1|dcm (UJ101_01712).
3. S-Adenosyl-L-homocysteine => L-Homocysteine. Reaction R00192. No gene is listed for this step.
4. L-Serine + L-Homocysteine => L-Cystathionine. L-Serine + L-Homocysteine <=> L-Cystathionine + H2O (R01290, EC 4.2.1.22). Catalysed by cystathionine beta-synthase: CBS (UJ101_00487).

[Further reactions]
* 5-Methyltetrahydrofolate <=> Tetrahydrofolate. 5-Methyltetrahydrofolate + L-Homocysteine <=> Tetrahydrofolate + L-Methionine (R00946, EC 2.1.1.13). Catalysed by 5-methyltetrahydrofolate--homocysteine methyltransferase: metH|MTR (UJ101_00792), UJ101_00793.
* Tetrahydrofolate <=> 5,10-Methylenetetrahydrofolate. [Protein]-S8-aminomethyldihydrolipoyllysine + Tetrahydrofolate <=> Dihydrolipoylprotein + 5,10-Methylenetetrahydrofolate + Ammonia (R04125, EC 2.1.2.10). Catalysed by glycine cleavage system T protein (aminomethyltransferase): gcvT|AMT (UJ101_01505).
* 5,10-Methylenetetrahydrofolate <=> Dihydrofolate. dUMP + 5,10-Methylenetetrahydrofolate <=> Dihydrofolate + dTMP (R02101, EC 2.1.1.45). Catalysed by thymidylate synthase: thyA|TYMS (UJ101_02147).
* Dihydrofolate <=> Tetrahydrofolate. Tetrahydrofolate + NAD+ <=> Dihydrofolate + NADH + H+ (R00936, EC 1.5.1.3). Catalysed by dihydrofolate reductase: folA (UJ101_02534).
* Dihydrofolate <=> Tetrahydrofolate. Tetrahydrofolate + NADP+ <=> Dihydrofolate + NADPH + H+ (R00939, EC 1.5.1.3). Catalysed by dihydrofolate reductase: folA.
* 5,10-Methylenetetrahydrofolate => 5-Methyltetrahydrofolate. 5-Methyltetrahydrofolate + NAD+ <=> 5,10-Methylenetetrahydrofolate + NADH + H+ (R07168, EC 1.5.1.54). Catalysed by methylenetetrahydrofolate reductase (NADH): metF|MTHFR (UJ101_00791).
* 5,10-Methenyltetrahydrofolate => Folinic acid. Folinic acid <=> 5,10-Methenyltetrahydrofolate + H2O (R02300, EC 2.1.2.10). Catalysed by glycine cleavage system T protein (aminomethyltransferase): gcvT|AMT.
* Folinic acid => 5,10-Methenyltetrahydrofolate. ATP + Folinic acid + H+ <=> ADP + Orthophosphate + 5,10-Methenyltetrahydrofolate (R02301, EC 6.3.3.2). Catalysed by 5-formyltetrahydrofolate cyclo-ligase: MTHFS (UJ101_01662).
* 5,10-Methenyltetrahydrofolate => Tetrahydrofolate. 5'-Phosphoribosylglycinamide + 5,10-Methenyltetrahydrofolate + H2O <=> 5'-Phosphoribosyl-N-formylglycinamide + Tetrahydrofolate (R04326, EC 2.1.2.2). Catalysed by phosphoribosylglycinamide formyltransferase 1: purN (UJ101_00069).
* 10-Formyltetrahydrofolate <=> Tetrahydrofolate. 10-Formyltetrahydrofolate + 5'-Phosphoribosylglycinamide <=> Tetrahydrofolate + 5'-Phosphoribosyl-N-formylglycinamide (R04325, EC 2.1.2.2). Catalysed by phosphoribosylglycinamide formyltransferase 1: purN.
* 10-Formyltetrahydrofolate <=> Tetrahydrofolate. 10-Formyltetrahydrofolate + 1-(5'-Phosphoribosyl)-5-amino-4-imidazolecarboxamide <=> Tetrahydrofolate + 1-(5'-Phosphoribosyl)-5-formamido-4-imidazolecarboxamide (R04560, EC 2.1.2.3). Catalysed by phosphoribosylaminoimidazolecarboxamide formyltransferase / IMP cyclohydrolase: purH (UJ101_00068).
* Folate => Tetrahydrofolate. Tetrahydrofolate + 2 NAD+ <=> Folate + 2 NADH + 2 H+ (R00937, EC 1.5.1.3). Catalysed by dihydrofolate reductase: folA.
* Folate => Tetrahydrofolate. Tetrahydrofolate + 2 NADP+ <=> Folate + 2 NADPH + 2 H+ (R00940, EC 1.5.1.3). Catalysed by dihydrofolate reductase: folA.
* Folate <=> Dihydrofolate. Dihydrofolate + NAD+ <=> Folate + NADH + H+ (R02235, EC 1.5.1.3). Catalysed by dihydrofolate reductase: folA.
* Folate <=> Dihydrofolate. Dihydrofolate + NADP+ <=> Folate + NADPH + H+ (R02236, EC 1.5.1.3). Catalysed by dihydrofolate reductase: folA.

[Other genes on the map]
* GLDC|gcvP (UJ101_00494): glycine dehydrogenase (aminomethyl-transferring) [K00281; EC 1.4.4.2]
* DLD|lpd|pdhD (UJ101_00399): dihydrolipoyl dehydrogenase [K00382; EC 1.8.1.4]
* UJ101_02540: dihydrolipoyl dehydrogenase [K00382; EC 1.8.1.4]
* UJ101_01019: glycine cleavage system H protein [K02437]

Name of this pathway: One carbon pool by folate - Flavobacteriaceae bacterium UJ101
KEGG pathway fbu00670
Class: Metabolism > Metabolism of cofactors and vitamins

[Modules complete in this genome]
* C1-unit interconversion, prokaryotes (M00140)
* Glycine cleavage system (M00621)
